A KEGG organism pathway
Organism: Lentilactobacillus buchneri NRRL B-30929 (Prokaryotes > Bacteria > Bacilli > Lentilactobacillus)
The steps and any description are KEGG's general ones. This genome's genes are matched to them by orthology.

Reactions:
  L-Asparagine => L-Aspartate. L-Asparagine + H2O <=> L-Aspartate + Ammonia (R00485, EC 3.5.1.1). Catalysed by L-asparaginase: Lbuc_1970.
  Dhurrin => (S)-4-Hydroxymandelonitrile. Dhurrin + H2O <=> (S)-4-Hydroxymandelonitrile + beta-D-Glucose (R10035, EC 3.2.1.21). Catalysed by beta-glucosidase: Lbuc_1931.
  Glycine <=> L-Serine. 5,10-Methylenetetrahydrofolate + Glycine + H2O <=> Tetrahydrofolate + L-Serine (R00945, EC 2.1.2.1). Catalysed by glycine hydroxymethyltransferase: Lbuc_0858.
  Prunasin => Mandelonitrile. Prunasin + H2O <=> Mandelonitrile + D-Glucose (R02558, EC 3.2.1.21). Catalysed by beta-glucosidase: Lbuc_1931.
  Amygdalin => Prunasin. Prunasin + D-Glucose <=> Amygdalin + H2O (R02985, EC 3.2.1.21). Catalysed by beta-glucosidase: Lbuc_1931.
  Lotaustralin => (2R)-2-Hydroxy-2-methylbutanenitrile. Lotaustralin + H2O <=> (2R)-2-Hydroxy-2-methylbutanenitrile + beta-D-Glucose (R10039, EC 3.2.1.21). Catalysed by beta-glucosidase: Lbuc_1931.
  Linamarin => Acetone cyanohydrin. Linamarin + H2O <=> Acetone cyanohydrin + beta-D-Glucose (R10040, EC 3.2.1.21). Catalysed by beta-glucosidase: Lbuc_1931.

Name of this pathway: Cyanoamino acid metabolism - Lentilactobacillus buchneri NRRL B-30929
KEGG pathway lbh00460
Class: Metabolism > Metabolism of other amino acids
